# Fatty acid metabolism - Aspergillus clavatus
KEGG pathway act01212
Organism: Aspergillus clavatus (Eukaryotes > Fungi > Ascomycetes > Eurotiomycetes)
Derived from the reference map by orthology, which does not show that the pathway is active here.
Class: Pathway map

[Fatty acid biosynthesis, elongation (module M00083, complete in this genome)]
(1) Acetyl-[acyl-carrier protein] + Malonyl-[acyl-carrier protein] => Acetoacetyl-[acp]. Acetyl-[acyl-carrier protein] + Malonyl-[acyl-carrier protein] <=> Acetoacetyl-[acp] + CO2 + Acyl-carrier protein (R04355, EC 2.3.1.179, 2.3.1.86). Catalysed by fatty acid synthase subunit alpha, fungi type: ACLA_060590, ACLA_093750; 3-oxoacyl-[acyl-carrier-protein] synthase II: ACLA_068580.
(2) Acetoacetyl-[acp] => (3R)-3-Hydroxybutanoyl-[acyl-carrier protein]. (3R)-3-Hydroxybutanoyl-[acyl-carrier protein] + NADP+ <=> Acetoacetyl-[acp] + NADPH + H+ (R04533, EC 1.1.1.100, 2.3.1.86). Catalysed by 3-oxoacyl-[acyl-carrier protein] reductase: ACLA_006690, ACLA_021040, ACLA_038440, ACLA_043650, ACLA_076470; fatty acid synthase subunit alpha, fungi type: ACLA_060590, ACLA_093750.
(3) (3R)-3-Hydroxybutanoyl-[acyl-carrier protein] => But-2-enoyl-[acyl-carrier protein]. (3R)-3-Hydroxybutanoyl-[acyl-carrier protein] <=> But-2-enoyl-[acyl-carrier protein] + H2O (R04428, EC 2.3.1.86). Catalysed by fatty acid synthase subunit beta, fungi type: ACLA_060580, ACLA_093760.
(4) But-2-enoyl-[acyl-carrier protein] => Butyryl-[acp]. Butyryl-[acp] + NADP+ <=> But-2-enoyl-[acyl-carrier protein] + NADPH + H+ (R04430, EC 2.3.1.86, 1.3.1.-). Catalysed by fatty acid synthase subunit beta, fungi type: ACLA_060580, ACLA_093760; mitochondrial enoyl-[acyl-carrier protein] reductase / trans-2-enoyl-CoA reductase: ACLA_060640.
(5) Butyryl-[acp] + Malonyl-[acyl-carrier protein] => 3-Oxohexanoyl-[acp]. Butyryl-[acp] + Malonyl-[acyl-carrier protein] <=> 3-Oxohexanoyl-[acp] + CO2 + Acyl-carrier protein (R04952, EC 2.3.1.179, 2.3.1.86). Catalysed by fatty acid synthase subunit alpha, fungi type: ACLA_060590, ACLA_093750; 3-oxoacyl-[acyl-carrier-protein] synthase II: ACLA_068580.
(6) 3-Oxohexanoyl-[acp] => (3R)-3-Hydroxyhexanoyl-[acyl-carrier protein]. (3R)-3-Hydroxyhexanoyl-[acyl-carrier protein] + NADP+ <=> 3-Oxohexanoyl-[acp] + NADPH + H+ (R04953, EC 1.1.1.100, 2.3.1.86). Catalysed by 3-oxoacyl-[acyl-carrier protein] reductase: ACLA_006690, ACLA_021040, ACLA_038440, ACLA_043650, ACLA_076470; fatty acid synthase subunit alpha, fungi type: ACLA_060590, ACLA_093750.
(7) (3R)-3-Hydroxyhexanoyl-[acyl-carrier protein] => trans-Hex-2-enoyl-[acp]. (3R)-3-Hydroxyhexanoyl-[acyl-carrier protein] <=> trans-Hex-2-enoyl-[acp] + H2O (R04954, EC 2.3.1.86). Catalysed by fatty acid synthase subunit beta, fungi type: ACLA_060580, ACLA_093760.
(8) trans-Hex-2-enoyl-[acp] => Hexanoyl-[acp]. Hexanoyl-[acp] + NADP+ <=> trans-Hex-2-enoyl-[acp] + NADPH + H+ (R04956, EC 2.3.1.86, 1.3.1.-). Catalysed by fatty acid synthase subunit beta, fungi type: ACLA_060580, ACLA_093760; mitochondrial enoyl-[acyl-carrier protein] reductase / trans-2-enoyl-CoA reductase: ACLA_060640.
(9) Hexanoyl-[acp] + Malonyl-[acyl-carrier protein] => 3-Oxooctanoyl-[acp]. Hexanoyl-[acp] + Malonyl-[acyl-carrier protein] <=> 3-Oxooctanoyl-[acp] + CO2 + Acyl-carrier protein (R04957, EC 2.3.1.179, 2.3.1.86). Catalysed by fatty acid synthase subunit alpha, fungi type: ACLA_060590, ACLA_093750; 3-oxoacyl-[acyl-carrier-protein] synthase II: ACLA_068580.
(10) 3-Oxooctanoyl-[acp] => (3R)-3-Hydroxyoctanoyl-[acyl-carrier protein]. (3R)-3-Hydroxyoctanoyl-[acyl-carrier protein] + NADP+ <=> 3-Oxooctanoyl-[acp] + NADPH + H+ (R04536, EC 1.1.1.100, 2.3.1.86). Catalysed by 3-oxoacyl-[acyl-carrier protein] reductase: ACLA_006690, ACLA_021040, ACLA_038440, ACLA_043650, ACLA_076470; fatty acid synthase subunit alpha, fungi type: ACLA_060590, ACLA_093750.
(11) (3R)-3-Hydroxyoctanoyl-[acyl-carrier protein] => trans-Oct-2-enoyl-[acp]. (3R)-3-Hydroxyoctanoyl-[acyl-carrier protein] <=> trans-Oct-2-enoyl-[acp] + H2O (R04537, EC 2.3.1.86). Catalysed by fatty acid synthase subunit beta, fungi type: ACLA_060580, ACLA_093760.
(12) trans-Oct-2-enoyl-[acp] => Octanoyl-[acp]. Octanoyl-[acp] + NADP+ <=> trans-Oct-2-enoyl-[acp] + NADPH + H+ (R04959, EC 2.3.1.86, 1.3.1.-). Catalysed by fatty acid synthase subunit beta, fungi type: ACLA_060580, ACLA_093760; mitochondrial enoyl-[acyl-carrier protein] reductase / trans-2-enoyl-CoA reductase: ACLA_060640.
(13) Octanoyl-[acp] + Malonyl-[acyl-carrier protein] => 3-Oxodecanoyl-[acp]. Octanoyl-[acp] + Malonyl-[acyl-carrier protein] <=> 3-Oxodecanoyl-[acp] + CO2 + Acyl-carrier protein (R04960, EC 2.3.1.179, 2.3.1.86). Catalysed by fatty acid synthase subunit alpha, fungi type: ACLA_060590, ACLA_093750; 3-oxoacyl-[acyl-carrier-protein] synthase II: ACLA_068580.
(14) 3-Oxodecanoyl-[acp] => (3R)-3-Hydroxydecanoyl-[acyl-carrier protein]. (3R)-3-Hydroxydecanoyl-[acyl-carrier protein] + NADP+ <=> 3-Oxodecanoyl-[acp] + NADPH (R04534, EC 1.1.1.100, 2.3.1.86). Catalysed by 3-oxoacyl-[acyl-carrier protein] reductase: ACLA_006690, ACLA_021040, ACLA_038440, ACLA_043650, ACLA_076470; fatty acid synthase subunit alpha, fungi type: ACLA_060590, ACLA_093750.
(15) (3R)-3-Hydroxydecanoyl-[acyl-carrier protein] => trans-Dec-2-enoyl-[acp]. (3R)-3-Hydroxydecanoyl-[acyl-carrier protein] <=> trans-Dec-2-enoyl-[acp] + H2O (R04535, EC 2.3.1.86). Catalysed by fatty acid synthase subunit beta, fungi type: ACLA_060580, ACLA_093760.
(16) trans-Dec-2-enoyl-[acp] => Decanoyl-[acp]. Decanoyl-[acp] + NADP+ <=> trans-Dec-2-enoyl-[acp] + NADPH + H+ (R04962, EC 2.3.1.86, 1.3.1.-). Catalysed by fatty acid synthase subunit beta, fungi type: ACLA_060580, ACLA_093760; mitochondrial enoyl-[acyl-carrier protein] reductase / trans-2-enoyl-CoA reductase: ACLA_060640.
(17) Decanoyl-[acp] + Malonyl-[acyl-carrier protein] => 3-Oxododecanoyl-[acp]. Decanoyl-[acp] + Malonyl-[acyl-carrier protein] <=> 3-Oxododecanoyl-[acp] + CO2 + Acyl-carrier protein (R04963, EC 2.3.1.179, 2.3.1.86). Catalysed by fatty acid synthase subunit alpha, fungi type: ACLA_060590, ACLA_093750; 3-oxoacyl-[acyl-carrier-protein] synthase II: ACLA_068580.
(18) 3-Oxododecanoyl-[acp] => (3R)-3-Hydroxydodecanoyl-[acyl-carrier protein]. (3R)-3-Hydroxydodecanoyl-[acyl-carrier protein] + NADP+ <=> 3-Oxododecanoyl-[acp] + NADPH + H+ (R04964, EC 1.1.1.100, 2.3.1.86). Catalysed by 3-oxoacyl-[acyl-carrier protein] reductase: ACLA_006690, ACLA_021040, ACLA_038440, ACLA_043650, ACLA_076470; fatty acid synthase subunit alpha, fungi type: ACLA_060590, ACLA_093750.
(19) (3R)-3-Hydroxydodecanoyl-[acyl-carrier protein] => trans-Dodec-2-enoyl-[acp]. (3R)-3-Hydroxydodecanoyl-[acyl-carrier protein] <=> trans-Dodec-2-enoyl-[acp] + H2O (R04965, EC 2.3.1.86). Catalysed by fatty acid synthase subunit beta, fungi type: ACLA_060580, ACLA_093760.
(20) trans-Dodec-2-enoyl-[acp] => Dodecanoyl-[acyl-carrier protein]. Dodecanoyl-[acyl-carrier protein] + NADP+ <=> trans-Dodec-2-enoyl-[acp] + NADPH + H+ (R04725, EC 2.3.1.86, 1.3.1.-). Catalysed by fatty acid synthase subunit beta, fungi type: ACLA_060580, ACLA_093760; mitochondrial enoyl-[acyl-carrier protein] reductase / trans-2-enoyl-CoA reductase: ACLA_060640.
(21) Dodecanoyl-[acyl-carrier protein] + Malonyl-[acyl-carrier protein] => 3-Oxotetradecanoyl-[acp]. Dodecanoyl-[acyl-carrier protein] + Malonyl-[acyl-carrier protein] <=> 3-Oxotetradecanoyl-[acp] + CO2 + Acyl-carrier protein (R04726, EC 2.3.1.179, 2.3.1.86). Catalysed by fatty acid synthase subunit alpha, fungi type: ACLA_060590, ACLA_093750; 3-oxoacyl-[acyl-carrier-protein] synthase II: ACLA_068580.
(22) 3-Oxotetradecanoyl-[acp] => (3R)-3-Hydroxytetradecanoyl-[acyl-carrier protein]. (3R)-3-Hydroxytetradecanoyl-[acyl-carrier protein] + NADP+ <=> 3-Oxotetradecanoyl-[acp] + NADPH + H+ (R04566, EC 1.1.1.100, 2.3.1.86). Catalysed by 3-oxoacyl-[acyl-carrier protein] reductase: ACLA_006690, ACLA_021040, ACLA_038440, ACLA_043650, ACLA_076470; fatty acid synthase subunit alpha, fungi type: ACLA_060590, ACLA_093750.
(23) (3R)-3-Hydroxytetradecanoyl-[acyl-carrier protein] => trans-Tetradec-2-enoyl-[acp]. (3R)-3-Hydroxytetradecanoyl-[acyl-carrier protein] <=> trans-Tetradec-2-enoyl-[acp] + H2O (R04568, EC 2.3.1.86). Catalysed by fatty acid synthase subunit beta, fungi type: ACLA_060580, ACLA_093760.
(24) trans-Tetradec-2-enoyl-[acp] => Tetradecanoyl-[acp]. Tetradecanoyl-[acp] + NADP+ <=> trans-Tetradec-2-enoyl-[acp] + NADPH + H+ (R04967, EC 2.3.1.86, 1.3.1.-). Catalysed by fatty acid synthase subunit beta, fungi type: ACLA_060580, ACLA_093760; mitochondrial enoyl-[acyl-carrier protein] reductase / trans-2-enoyl-CoA reductase: ACLA_060640.
(25) Tetradecanoyl-[acp] + Malonyl-[acyl-carrier protein] => 3-Oxohexadecanoyl-[acp]. Tetradecanoyl-[acp] + Malonyl-[acyl-carrier protein] <=> 3-Oxohexadecanoyl-[acp] + CO2 + Acyl-carrier protein (R04968, EC 2.3.1.179, 2.3.1.86). Catalysed by fatty acid synthase subunit alpha, fungi type: ACLA_060590, ACLA_093750; 3-oxoacyl-[acyl-carrier-protein] synthase II: ACLA_068580.
(26) 3-Oxohexadecanoyl-[acp] => (3R)-3-Hydroxypalmitoyl-[acyl-carrier protein]. (3R)-3-Hydroxypalmitoyl-[acyl-carrier protein] + NADP+ <=> 3-Oxohexadecanoyl-[acp] + NADPH + H+ (R04543, EC 1.1.1.100, 2.3.1.86). Catalysed by 3-oxoacyl-[acyl-carrier protein] reductase: ACLA_006690, ACLA_021040, ACLA_038440, ACLA_043650, ACLA_076470; fatty acid synthase subunit alpha, fungi type: ACLA_060590, ACLA_093750.
(27) (3R)-3-Hydroxypalmitoyl-[acyl-carrier protein] => trans-Hexadec-2-enoyl-[acp]. (3R)-3-Hydroxypalmitoyl-[acyl-carrier protein] <=> trans-Hexadec-2-enoyl-[acp] + H2O (R04544, EC 2.3.1.86). Catalysed by fatty acid synthase subunit beta, fungi type: ACLA_060580, ACLA_093760.
(28) trans-Hexadec-2-enoyl-[acp] => Hexadecanoyl-[acp]. Hexadecanoyl-[acp] + NADP+ <=> trans-Hexadec-2-enoyl-[acp] + NADPH + H+ (R04970, EC 2.3.1.86, 1.3.1.-). Catalysed by fatty acid synthase subunit beta, fungi type: ACLA_060580, ACLA_093760; mitochondrial enoyl-[acyl-carrier protein] reductase / trans-2-enoyl-CoA reductase: ACLA_060640.

[Fatty acid biosynthesis, initiation (module M00082, complete in this genome)]
(1) Acetyl-CoA => Malonyl-CoA. ATP + Acetyl-CoA + HCO3- <=> ADP + Orthophosphate + Malonyl-CoA (R00742, EC 6.4.1.2). Catalysed by acetyl-CoA carboxylase / biotin carboxylase 1: ACLA_080540.
(2) Malonyl-CoA => Malonyl-[acyl-carrier protein]. Malonyl-CoA + Acyl-carrier protein <=> CoA + Malonyl-[acyl-carrier protein] (R01626, EC 2.3.1.39, 2.3.1.86). Catalysed by [acyl-carrier-protein] S-malonyltransferase: ACLA_045110; fatty acid synthase subunit beta, fungi type: ACLA_060580, ACLA_093760.
(3) From the substrate of step 1: Acetyl-CoA => Acetyl-[acyl-carrier protein]. Acetyl-CoA + Acyl-carrier protein <=> CoA + Acetyl-[acyl-carrier protein] (R01624, EC 2.3.1.86). Catalysed by fatty acid synthase subunit beta, fungi type: ACLA_060580, ACLA_093760.
(4) Acetyl-[acyl-carrier protein] + Malonyl-[acyl-carrier protein] => Acetoacetyl-[acp]. Reaction R04355 (ACLA_060590, ACLA_093750, ACLA_068580), as in step 1 of module M00083.

[beta-Oxidation (module M00087, partly present)]
(1) Palmitoyl-CoA => trans-Hexadec-2-enoyl-CoA. Palmitoyl-CoA + FAD <=> trans-Hexadec-2-enoyl-CoA + FADH2 (R01279, EC 1.3.3.6, 1.3.8.7). Catalysed by acyl-CoA oxidase: ACLA_007790, ACLA_094690; acyl-CoA dehydrogenase: ACLA_008220, ACLA_009830.
(2) trans-Hexadec-2-enoyl-CoA <=> (S)-3-Hydroxyhexadecanoyl-CoA. (S)-3-Hydroxyhexadecanoyl-CoA <=> trans-Hexadec-2-enoyl-CoA + H2O (R04738, EC 4.2.1.17). Catalysed by enoyl-CoA hydratase: ACLA_044520, ACLA_069910.
(3) (S)-3-Hydroxyhexadecanoyl-CoA <=> 3-Oxopalmitoyl-CoA. Reaction R04737. No gene is listed for this step.
(4) 3-Oxopalmitoyl-CoA <=> Tetradecanoyl-CoA + Acetyl-CoA. Tetradecanoyl-CoA + Acetyl-CoA <=> CoA + 3-Oxopalmitoyl-CoA (R03991, EC 2.3.1.16). Catalysed by acetyl-CoA acyltransferase 1: ACLA_005780, ACLA_022810, ACLA_050080, ACLA_070310.
(5) Tetradecanoyl-CoA => trans-Tetradec-2-enoyl-CoA. Tetradecanoyl-CoA + FAD <=> trans-Tetradec-2-enoyl-CoA + FADH2 (R03990, EC 1.3.3.6, 1.3.8.7). Catalysed by acyl-CoA oxidase: ACLA_007790, ACLA_094690; acyl-CoA dehydrogenase: ACLA_008220, ACLA_009830.
(6) trans-Tetradec-2-enoyl-CoA <=> (S)-3-Hydroxytetradecanoyl-CoA. (S)-3-Hydroxytetradecanoyl-CoA <=> trans-Tetradec-2-enoyl-CoA + H2O (R04740, EC 4.2.1.17). Catalysed by enoyl-CoA hydratase: ACLA_044520, ACLA_069910.
(7) (S)-3-Hydroxytetradecanoyl-CoA <=> 3-Oxotetradecanoyl-CoA. Reaction R04739. No gene is listed for this step.
(8) 3-Oxotetradecanoyl-CoA <=> Lauroyl-CoA + Acetyl-CoA. Lauroyl-CoA + Acetyl-CoA <=> CoA + 3-Oxotetradecanoyl-CoA (R03858, EC 2.3.1.16). Catalysed by acetyl-CoA acyltransferase 1: ACLA_005780, ACLA_022810, ACLA_050080, ACLA_070310.
(9) Lauroyl-CoA => 2-trans-Dodecenoyl-CoA. Lauroyl-CoA + FAD <=> 2-trans-Dodecenoyl-CoA + FADH2 (R03857, EC 1.3.3.6, 1.3.8.7). Catalysed by acyl-CoA oxidase: ACLA_007790, ACLA_094690; acyl-CoA dehydrogenase: ACLA_008220, ACLA_009830.
(10) 2-trans-Dodecenoyl-CoA <=> (S)-3-Hydroxydodecanoyl-CoA. (S)-3-Hydroxydodecanoyl-CoA <=> 2-trans-Dodecenoyl-CoA + H2O (R04170, EC 4.2.1.17). Catalysed by enoyl-CoA hydratase: ACLA_044520, ACLA_069910.
(11) (S)-3-Hydroxydodecanoyl-CoA <=> 3-Oxododecanoyl-CoA. Reaction R04741. No gene is listed for this step.
(12) 3-Oxododecanoyl-CoA <=> Decanoyl-CoA + Acetyl-CoA. Decanoyl-CoA + Acetyl-CoA <=> CoA + 3-Oxododecanoyl-CoA (R04742, EC 2.3.1.16). Catalysed by acetyl-CoA acyltransferase 1: ACLA_005780, ACLA_022810, ACLA_050080, ACLA_070310.
(13) Decanoyl-CoA => trans-Dec-2-enoyl-CoA. Decanoyl-CoA + FAD <=> trans-Dec-2-enoyl-CoA + FADH2 (R04754, EC 1.3.3.6, 1.3.8.7). Catalysed by acyl-CoA oxidase: ACLA_007790, ACLA_094690; acyl-CoA dehydrogenase: ACLA_008220, ACLA_009830.
(14) trans-Dec-2-enoyl-CoA <=> (S)-Hydroxydecanoyl-CoA. (S)-Hydroxydecanoyl-CoA <=> trans-Dec-2-enoyl-CoA + H2O (R04744, EC 4.2.1.17). Catalysed by enoyl-CoA hydratase: ACLA_044520, ACLA_069910.
(15) (S)-Hydroxydecanoyl-CoA <=> 3-Oxodecanoyl-CoA. Reaction R04743. No gene is listed for this step.
(16) 3-Oxodecanoyl-CoA <=> Octanoyl-CoA + Acetyl-CoA. Octanoyl-CoA + Acetyl-CoA <=> CoA + 3-Oxodecanoyl-CoA (R03778, EC 2.3.1.16). Catalysed by acetyl-CoA acyltransferase 1: ACLA_005780, ACLA_022810, ACLA_050080, ACLA_070310.
(17) Octanoyl-CoA => trans-Oct-2-enoyl-CoA. Octanoyl-CoA + FAD <=> trans-Oct-2-enoyl-CoA + FADH2 (R03777, EC 1.3.3.6, 1.3.8.7). Catalysed by acyl-CoA oxidase: ACLA_007790, ACLA_094690; acyl-CoA dehydrogenase: ACLA_008220, ACLA_009830.
(18) trans-Oct-2-enoyl-CoA <=> (S)-3-Hydroxyoctanoyl-CoA. (S)-3-Hydroxyoctanoyl-CoA <=> trans-Oct-2-enoyl-CoA + H2O (R04746, EC 4.2.1.17). Catalysed by enoyl-CoA hydratase: ACLA_044520, ACLA_069910.
(19) (S)-3-Hydroxyoctanoyl-CoA <=> 3-Oxooctanoyl-CoA. Reaction R04745. No gene is listed for this step.
(20) 3-Oxooctanoyl-CoA <=> Hexanoyl-CoA + Acetyl-CoA. Hexanoyl-CoA + Acetyl-CoA <=> CoA + 3-Oxooctanoyl-CoA (R04747, EC 2.3.1.16). Catalysed by acetyl-CoA acyltransferase 1: ACLA_005780, ACLA_022810, ACLA_050080, ACLA_070310.
(21) Hexanoyl-CoA => trans-Hex-2-enoyl-CoA. Hexanoyl-CoA + FAD <=> trans-Hex-2-enoyl-CoA + FADH2 (R04751, EC 1.3.3.6, 1.3.8.5, 1.3.8.7). Catalysed by acyl-CoA oxidase: ACLA_007790, ACLA_094690; acyl-CoA dehydrogenase: ACLA_008220, ACLA_009830; short-chain 2-methylacyl-CoA dehydrogenase: ACLA_020510.
(22) trans-Hex-2-enoyl-CoA <=> (S)-Hydroxyhexanoyl-CoA. (S)-Hydroxyhexanoyl-CoA <=> trans-Hex-2-enoyl-CoA + H2O (R04749, EC 4.2.1.17). Catalysed by enoyl-CoA hydratase: ACLA_044520, ACLA_069910.
(23) (S)-Hydroxyhexanoyl-CoA <=> 3-Oxohexanoyl-CoA. Reaction R04748. No gene is listed for this step.
(24) 3-Oxohexanoyl-CoA <=> Butanoyl-CoA + Acetyl-CoA. Acetyl-CoA + Butanoyl-CoA <=> CoA + 3-Oxohexanoyl-CoA (R01177, EC 2.3.1.16, 2.3.1.9). Catalysed by acetyl-CoA C-acetyltransferase: ACLA_057330, ACLA_087310; acetyl-CoA acyltransferase 1: ACLA_005780, ACLA_022810, ACLA_050080, ACLA_070310.
(25) Butanoyl-CoA <=> Crotonoyl-CoA. Butanoyl-CoA + FAD <=> FADH2 + Crotonoyl-CoA (R01175, EC 1.3.3.6, 1.3.8.7). Catalysed by acyl-CoA oxidase: ACLA_007790, ACLA_094690; acyl-CoA dehydrogenase: ACLA_008220, ACLA_009830; short-chain 2-methylacyl-CoA dehydrogenase: ACLA_020510.
(26) Crotonoyl-CoA <=> (S)-3-Hydroxybutanoyl-CoA. (S)-3-Hydroxybutanoyl-CoA <=> Crotonoyl-CoA + H2O (R03026, EC 4.2.1.17). Catalysed by enoyl-CoA hydratase: ACLA_044520, ACLA_069910.
(27) (S)-3-Hydroxybutanoyl-CoA <=> Acetoacetyl-CoA. Reaction R01975. No gene is listed for this step.
(28) Acetoacetyl-CoA <=> Acetyl-CoA. 2 Acetyl-CoA <=> CoA + Acetoacetyl-CoA (R00238, EC 2.3.1.16, 2.3.1.9). Catalysed by acetyl-CoA C-acetyltransferase: ACLA_057330, ACLA_087310; acetyl-CoA acyltransferase 1: ACLA_005780, ACLA_022810, ACLA_050080, ACLA_070310.

[beta-Oxidation, peroxisome, VLCFA (module M00861, partly present)]
(1) (6Z,9Z,12Z,15Z,18Z,21Z)-Tetracosahexaenoyl-CoA => (2E,6Z,9Z,12Z,15Z,18Z,21Z)-Tetracosaheptaenoyl-CoA. (6Z,9Z,12Z,15Z,18Z,21Z)-Tetracosahexaenoyl-CoA + Oxygen <=> (2E,6Z,9Z,12Z,15Z,18Z,21Z)-Tetracosaheptaenoyl-CoA + Hydrogen peroxide (R07934, EC 1.3.3.6). Catalysed by acyl-CoA oxidase: ACLA_007790, ACLA_094690.
(2) (2E,6Z,9Z,12Z,15Z,18Z,21Z)-Tetracosaheptaenoyl-CoA => (3R,6Z,9Z,12Z,15Z,18Z,21Z)-3-Hydroxytetracosahexaenoyl-CoA. Reaction R07935. No gene is listed for this step.
(3) (3R,6Z,9Z,12Z,15Z,18Z,21Z)-3-Hydroxytetracosahexaenoyl-CoA => (6Z,9Z,12Z,15Z,18Z,21Z)-3-Oxotetracosahexaenoyl-CoA. Reaction R07936. No gene is listed for this step.
(4) (6Z,9Z,12Z,15Z,18Z,21Z)-3-Oxotetracosahexaenoyl-CoA => (4Z,7Z,10Z,13Z,16Z,19Z)-Docosahexaenoyl-CoA. (4Z,7Z,10Z,13Z,16Z,19Z)-Docosahexaenoyl-CoA + Acetyl-CoA <=> CoA + (6Z,9Z,12Z,15Z,18Z,21Z)-3-Oxotetracosahexaenoyl-CoA (R07937, EC 2.3.1.16, 2.3.1.176). Catalysed by acetyl-CoA acyltransferase 1: ACLA_005780, ACLA_022810, ACLA_050080, ACLA_070310; sterol carrier protein 2: ACLA_045690.
(5) New starting compound: (6Z,9Z,12Z,15Z,18Z)-Tetracosapentaenoyl-CoA => (2E,6Z,9Z,12Z,15Z,18Z)-Tetracosahexaenoyl-CoA. (6Z,9Z,12Z,15Z,18Z)-Tetracosapentaenoyl-CoA + Oxygen <=> (2E,6Z,9Z,12Z,15Z,18Z)-Tetracosahexaenoyl-CoA + Hydrogen peroxide (R07950, EC 1.3.3.6). Catalysed by acyl-CoA oxidase: ACLA_007790, ACLA_094690.
(6) (2E,6Z,9Z,12Z,15Z,18Z)-Tetracosahexaenoyl-CoA => (3R,6Z,9Z,12Z,15Z,18Z)-3-Hydroxytetracosapentaenoyl-CoA. Reaction R07951. No gene is listed for this step.
(7) (3R,6Z,9Z,12Z,15Z,18Z)-3-Hydroxytetracosapentaenoyl-CoA => (6Z,9Z,12Z,15Z,18Z)-3-Oxotetracosapentaenoyl-CoA. Reaction R07952. No gene is listed for this step.
(8) (6Z,9Z,12Z,15Z,18Z)-3-Oxotetracosapentaenoyl-CoA => (4Z,7Z,10Z,13Z,16Z)-Docosapentaenoyl-CoA. (4Z,7Z,10Z,13Z,16Z)-Docosapentaenoyl-CoA + Acetyl-CoA <=> CoA + (6Z,9Z,12Z,15Z,18Z)-3-Oxotetracosapentaenoyl-CoA (R07953, EC 2.3.1.16, 2.3.1.176). Catalysed by acetyl-CoA acyltransferase 1: ACLA_005780, ACLA_022810, ACLA_050080, ACLA_070310; sterol carrier protein 2: ACLA_045690.

[Further reactions]
  trans-Hex-2-enoyl-CoA => Hexanoyl-CoA. trans-Hex-2-enoyl-CoA + NADPH + H+ <=> Hexanoyl-CoA + NADP+ (R06985, EC 1.3.1.38). Catalysed by mitochondrial enoyl-[acyl-carrier protein] reductase / trans-2-enoyl-CoA reductase: ACLA_060640.
  trans-Oct-2-enoyl-CoA => Octanoyl-CoA. Octanoyl-CoA + NADP+ <=> trans-Oct-2-enoyl-CoA + NADPH + H+ (R03776, EC 1.3.1.38). Catalysed by mitochondrial enoyl-[acyl-carrier protein] reductase / trans-2-enoyl-CoA reductase: ACLA_060640.
  trans-Dec-2-enoyl-CoA => Decanoyl-CoA. Decanoyl-CoA + NADP+ <=> trans-Dec-2-enoyl-CoA + NADPH + H+ (R04753, EC 1.3.1.38). Catalysed by mitochondrial enoyl-[acyl-carrier protein] reductase / trans-2-enoyl-CoA reductase: ACLA_060640.
  2-trans-Dodecenoyl-CoA => Lauroyl-CoA. Lauroyl-CoA + NADP+ <=> 2-trans-Dodecenoyl-CoA + NADPH + H+ (R03856, EC 1.3.1.38). Catalysed by mitochondrial enoyl-[acyl-carrier protein] reductase / trans-2-enoyl-CoA reductase: ACLA_060640.
  trans-Tetradec-2-enoyl-CoA => Tetradecanoyl-CoA. Tetradecanoyl-CoA + NADP+ <=> trans-Tetradec-2-enoyl-CoA + NADPH + H+ (R03989, EC 1.3.1.38). Catalysed by mitochondrial enoyl-[acyl-carrier protein] reductase / trans-2-enoyl-CoA reductase: ACLA_060640.
  trans-Hexadec-2-enoyl-CoA => Palmitoyl-CoA. Palmitoyl-CoA + NADP+ <=> trans-Hexadec-2-enoyl-CoA + NADPH + H+ (R01278, EC 1.3.1.38). Catalysed by mitochondrial enoyl-[acyl-carrier protein] reductase / trans-2-enoyl-CoA reductase: ACLA_060640.
  Hexadecanoic acid => Palmitoyl-CoA. ATP + Hexadecanoic acid + CoA <=> AMP + Palmitoyl-CoA + Diphosphate (R01280, EC 6.2.1.3). Catalysed by long-chain-fatty-acid---CoA ligase: ACLA_000880, ACLA_068990.
  Hexadecanoyl-[acp] => 3-Oxostearoyl-[acp]. Hexadecanoyl-[acp] + Malonyl-[acyl-carrier protein] <=> 3-Oxostearoyl-[acp] + Acyl-carrier protein + CO2 (R07762, EC 2.3.1.179, 2.3.1.199). Catalysed by 3-oxoacyl-[acyl-carrier-protein] synthase II: ACLA_068580; fatty acid elongase 3: ACLA_002400.
  3-Oxostearoyl-[acp] => (3R)-3-Hydroxyoctadecanoyl-[acyl-carrier protein]. 3-Oxostearoyl-[acp] + NADPH + H+ <=> (3R)-3-Hydroxyoctadecanoyl-[acyl-carrier protein] + NADP+ (R07763, EC 1.1.1.100). Catalysed by 3-oxoacyl-[acyl-carrier protein] reductase: ACLA_006690, ACLA_021040, ACLA_038440, ACLA_043650, ACLA_076470.
  Hexadecanoyl-[acp] => Palmitoyl-CoA. Hexadecanoyl-[acp] + CoA <=> Palmitoyl-CoA + Acyl-carrier protein (R10700, EC 2.3.1.86). Catalysed by fatty acid synthase subunit beta, fungi type: ACLA_060580, ACLA_093760.
  Palmitoyl-CoA => Hexadecanoic acid. Palmitoyl-CoA + H2O <=> CoA + Hexadecanoic acid (R01274, EC 3.1.2.22). Catalysed by palmitoyl-protein thioesterase: ACLA_041310.
  Palmitoyl-CoA => 3-Oxostearoyl-CoA. Malonyl-CoA + Palmitoyl-CoA <=> 3-Oxostearoyl-CoA + CoA + CO2 (R07758, EC 2.3.1.199). Catalysed by fatty acid elongase 3: ACLA_002400.
  3-Oxostearoyl-CoA => 3-Hydroxyoctadecanoyl-CoA. 3-Oxostearoyl-CoA + NADPH + H+ <=> 3-Hydroxyoctadecanoyl-CoA + NADP+ (R07759, EC 1.1.1.330). Catalysed by 17beta-estradiol 17-dehydrogenase / very-long-chain 3-oxoacyl-CoA reductase: ACLA_019100, ACLA_070510.
  3-Hydroxyoctadecanoyl-CoA => (2E)-Octadecenoyl-CoA. 3-Hydroxyoctadecanoyl-CoA <=> (2E)-Octadecenoyl-CoA + H2O (R07760, EC 4.2.1.134). Catalysed by very-long-chain (3R)-3-hydroxyacyl-CoA dehydratase: ACLA_049480.
  (2E)-Octadecenoyl-CoA => Stearoyl-CoA. (2E)-Octadecenoyl-CoA + NADPH + H+ <=> Stearoyl-CoA + NADP+ (R07761, EC 1.3.1.93). Catalysed by very-long-chain enoyl-CoA reductase: ACLA_049930.
  Links Stearoyl-CoA and Oleoyl-CoA. Stearoyl-CoA + 2 Ferrocytochrome b5 + Oxygen + 2 H+ <=> Oleoyl-CoA + 2 Ferricytochrome b5 + 2 H2O (R02222, EC 1.14.19.1). Catalysed by stearoyl-CoA desaturase (Delta-9 desaturase): ACLA_007610, ACLA_025320, ACLA_067520.
  Links Oleoyl-CoA and Linoleoyl-CoA. Oleoyl-CoA + 2 Ferrocytochrome b5 + Oxygen + 2 H+ <=> Linoleoyl-CoA + 2 Ferricytochrome b5 + 2 H2O (R11043, EC 1.14.19.6). Catalysed by omega-6 fatty acid desaturase / acyl-lipid omega-6 desaturase (Delta-12 desaturase): ACLA_022950.
  Linoleoyl-CoA => (9Z,12Z,15Z)-Octadecatrienoyl-CoA. Linoleoyl-CoA + 2 Ferrocytochrome b5 + Oxygen + 2 H+ <=> (9Z,12Z,15Z)-Octadecatrienoyl-CoA + 2 Ferricytochrome b5 + 2 H2O (R12205, EC 1.14.19.-). Catalysed by bifunctional Delta-12/omega-3 fatty acid desaturase: ACLA_097340.

[Modules complete in this genome]
  beta-Oxidation, acyl-CoA synthesis (M00086)
  Fatty acid elongation in endoplasmic reticulum (M00415)
  Fatty acid biosynthesis, initiation (M00082)
  Fatty acid biosynthesis, elongation (M00083)
